AGORA2 Staphylococcus aureus subsp aureus USA300: Butanoate metabolism
Organism: Staphylococcus aureus subsp aureus USA300
5 reactions and 5 genes.

- (S)-2-Acetolactate + H+ => (R)-Acetoin + CO2 in the cytosol. acetolactate decarboxylase (EC 4.1.1.5), encoded by NRS_RS14445 or NRS_RS12270.
- (R)-Acetoin + CoA + NAD+ <=> Acetaldehyde + Acetyl-CoA + H+ + NADH in the cytosol. acetoin dehydrogenase complex (EC 2.3.1.190), no gene assigned.
- R R 2 3 Butanediol + NAD+ <=> (R)-Acetoin + H+ + NADH in the cytosol. R R butanediol dehydrogenase (EC 1.1.1.4), encoded by NRS_RS00750.
- crotonoyl-CoA(4-) + H+ + NADH <=> Butanoyl-CoA + NAD+ in the cytosol. acyl-CoA dehydrogenase (butanoyl-CoA) (EC 1.3.8.1), encoded by NRS_RS01010 or NRS_RS12680.
- H+ + trans-Hex-2-enoyl-CoA + NADH <=> Hexanoyl-CoA (n-C6:0CoA) + NAD+ in the cytosol. acyl-CoA dehydrogenase (hexanoyl-CoA) (EC 1.3.8.1), encoded by NRS_RS01010 or NRS_RS12680.